# Cardiolipin Biosynthesis CL(10:0/14:1(11Z)/24:1(9Z)/24:1(9Z)) (PW004511)

Organism: Saccharomyces cerevisiae S288C
Source: YMDB

## Reactions of these enzymes among the pathway's metabolites
1. PA(10:0/14:1(11Z)) + Hydrogen Ion + Cytidine triphosphate => Pyrophosphate + CDP-DG(10:0/14:1(11Z)); enzyme: Phosphatidate cytidylyltransferase (CDS1), Phosphatidate cytidylyltransferase, mitochondrial (TAM41)
2. CDP-DG(10:0/14:1(11Z)) + Glycerol 3-phosphate => PGP(16:0/16:0) + Hydrogen Ion + Cytidine monophosphate; enzyme: CDP-diacylglycerol--glycerol-3-phosphate 3-phosphatidyltransferase (PGS1)
3. PGP(16:0/16:0) + water => phosphate + PG(16:0/16:0); enzyme: Phosphatidylglycerophosphatase GEP4, mitochondrial (GEP4)
4. PG(16:0/16:0) + CDP-DG(24:1(9Z)/24:1(9Z)) => Cytidine monophosphate + Hydrogen Ion + CL(10:0/14:1(11Z)/24:1(9Z)/24:1(9Z)); enzyme: Cardiolipin synthase (CRD1)
5. CL(10:0/14:1(11Z)/24:1(9Z)/24:1(9Z)) => 1-MLCL(0:0/16:0/16:0/16:0); enzyme: Cld1p (N1P9W4)
6. 2-MLCL(16:0/16:0/16:0/0:0) => CL(10:0/14:1(11Z)/24:1(9Z)/24:1(9Z)); enzyme: Taz1p (N1NWI7)

## Proteins
Probable 1-acyl-sn-glycerol-3-phosphate acyltransferase (SLC1, YDL052C, P33333); Glycerol-3-phosphate O-acyltransferase 1 (GPT1, YBL011W, P32784); Glycerol-3-phosphate O-acyltransferase 2 (GPT2, YKR067W, P36148); Lysophospholipid acyltransferase (ALE1, YOR175C, Q08548); CDP-diacylglycerol--glycerol-3-phosphate 3-phosphatidyltransferase (PGS1, YCL004W, P25578); Phosphatidate cytidylyltransferase (CDS1, YBR029C, P38221); Cardiolipin synthase (CRD1, YDL142C, Q07560); Lipase 5 (TGL5, YOR081C, Q12043); Lipase 4 (TGL4, YKR089C, P36165); Phosphatidylglycerophosphatase GEP4, mitochondrial (GEP4, YHR100C, P38812); Taz1p (N1NWI7); Cld1p (N1P9W4); Mitochondrial distribution and morphology protein 35 (MDM35, YKL053C-A, O60200); Mitochondrial distribution and morphology protein 10 (MDM10, YAL010C, P18409); Maintenance of mitochondrial morphology protein 1 (MMM1, YLL006W, P41800); Mitochondrial distribution and morphology protein 34 (MDM34, YGL219C, P53083); Phosphatidate cytidylyltransferase, mitochondrial (TAM41, YGR046W, P53230); Protein UPS1, mitochondrial (UPS1, YLR193C, Q05776); Lysophosphatidic acid:oleoyl-CoA acyltransferase 1 (LOA1, YPR139C, Q06508); Mitochondrial distribution and morphology protein 12 (MDM12, YOL009C, Q92328)

## Metabolites
Coenzyme A; Glycerol 3-phosphate; Pyrophosphate; LPA(16:0/0:0); Cytidine triphosphate; Palmityl-CoA; Dihydroxyacetone phosphate; Cytidine monophosphate; NADPH; NADP; hexadec-2-enoyl-CoA; palmitoyl-CoA; hydron; water; phosphate; PA(16:0/16:1(9Z)); CL(10:0/14:1(11Z)/24:1(9Z)/24:1(9Z)); 1-MLCL(0:0/16:0/16:0/16:0); 2-MLCL(16:0/16:0/16:0/0:0); CDP-DG(10:0/14:1(11Z)); CDP-DG(24:1(9Z)/24:1(9Z)); PA(10:0/14:1(11Z)); PGP(16:0/16:0); PG(16:0/16:0); Glycerone phosphate